Lactobacillus crispatus strain C25 (Tjmoutinho/Lactobacillus): Reactions with no subsystem (part 2 of 2)
Organism: Lactobacillus crispatus
251 reactions and 184 genes.

124. lactate oxidation (rxn08792_c), EC 1.1.2.3
   L-Lactate + Ubiquinone-8 → Pyruvate + Ubiquinol-8  (cytosol)
   Genes: 47770__SBML_DOT,SBML_DOT__peg_._1048 or 47770__SBML_DOT,SBML_DOT__peg_._2030 or 47770__SBML_DOT,SBML_DOT__peg_._508

125. Citramalyl-CoA hydro-lyase (rxn01804_c), EC 4.2.1.56
   Citramalyl-CoA ⇌ H2O + Itaconyl-CoA  (cytosol)
   Genes: 47770__SBML_DOT,SBML_DOT__peg_._1109

126. Biuret amidohydrolase (rxn03848_c), EC 3.5.1.84
   H2O + H+ + Biuret ⇌ CO2 + NH3 + Urea  (cytosol)
   Genes: 47770__SBML_DOT,SBML_DOT__peg_._1524 or 47770__SBML_DOT,SBML_DOT__peg_._2225

127. Undecaprenyl-diphospho-N-acetylmuramoyl-(N-acetylglucosamine)- (rxn03406_c), EC 6.3.1.2
   ATP + NH3 + Undecaprenyl-diphospho-N-acetylmuramoyl-(N-acetylglucosamine)-L-alanyl-D-glutamyl-L-lysyl-D-alanyl-D-alanine → ADP + Phosphate + H+ + Undecaprenyl-diphospho-N-acetylmuramoyl-(N-acetylglucosamine)-L-alanyl-D-glutaminyl-L-lysyl-D-alanyl-D-alanine  (cytosol)
   Genes: 47770__SBML_DOT,SBML_DOT__peg_._476

128. guanylate kinase (GMP:dATP) (rxn09562_c)
   H+ + dATP + GMP ⇌ GDP + dADP  (cytosol)
   Genes: 47770__SBML_DOT,SBML_DOT__peg_._361

129. rxn03282 (rxn03282_c), EC 1.1.1.1
   NAD + 5beta-Cholestane-3alpha,7alpha,26-triol ⇌ NADH + H+ + 3alpha,7alpha-Dihydroxy-5beta-cholestan-26-al  (cytosol)
   Genes: 47770__SBML_DOT,SBML_DOT__peg_._234

130. Isomaltose 6-alpha-D-glucanohydrolase (rxn01259_c), EC 3.2.1.10
   H2O + Brachiose → 2 D-Glucose  (cytosol)
   Genes: 47770__SBML_DOT,SBML_DOT__peg_._2320

131. RNA transcription (rxn13784_c)
   → RNA transcription  (cytosol)
   Genes: 47770__SBML_DOT,SBML_DOT__peg_._1000 and 47770__SBML_DOT,SBML_DOT__peg_._1032 and 47770__SBML_DOT,SBML_DOT__peg_._1033 and 47770__SBML_DOT,SBML_DOT__peg_._1079 and 47770__SBML_DOT,SBML_DOT__peg_._1760 and 47770__SBML_DOT,SBML_DOT__peg_._2253 and 47770__SBML_DOT,SBML_DOT__peg_._2254 and 47770__SBML_DOT,SBML_DOT__peg_._338 and 47770__SBML_DOT,SBML_DOT__peg_._688

132. CDP-diacylglycerol synthetase (n-C12:0) (rxn08306_c), EC 2.7.7.41
   CTP + 1,2-didodecanoyl-sn-glycerol 3-phosphate ⇌ PPi + H+ + CDP-1,2-didodecanoylglycerol  (cytosol)
   Genes: 47770__SBML_DOT,SBML_DOT__peg_._683

133. alpha-D-Hexose 1-phosphate 1,6-phosphomutase (rxn02379_c), EC 5.4.2.2
   alpha-D-Hexose 1-phosphate ⇌ alpha-D-Hexose 6-phosphate  (cytosol)
   Genes: 47770__SBML_DOT,SBML_DOT__peg_._2323

134. formaldehyde:NAD+ oxidoreductase (mycothiol-formylating) (rxn03618_c), EC 1.2.1.-, 1.2.1.66
   NAD + Formaldehyde + Mycothiol ⇌ NADH + H+ + S-Formylmycothiol  (cytosol)
   Genes: 47770__SBML_DOT,SBML_DOT__peg_._1495

135. Acetyl-CoA:maltose O-acetyltransferase (rxn01133_c), EC 2.3.1.79
   Acetyl-CoA + Maltose → CoA + Acetyl-maltose  (cytosol)
   Genes: 47770__SBML_DOT,SBML_DOT__peg_._253

136. aminopeptidase (rxn12643_c), EC 3.4.13.18
   H2O + Ala-Leu → L-Alanine + L-Leucine  (cytosol)
   Genes: 47770__SBML_DOT,SBML_DOT__peg_._1364 or 47770__SBML_DOT,SBML_DOT__peg_._372

137. isotetradecanoyl-lipoteichoic acid synthesis (n=24), linked, unsubstituted (rxn10294_c), EC 2.7.8.12
   24 CDPglycerol + Diglucosyl-1,2 diisotetradecanoylglycerol ⇌ 24 CMP + 24 H+ + Isotetradecanoyllipoteichoic acid (n=24), linked, unsubstituted  (cytosol)
   Genes: 47770__SBML_DOT,SBML_DOT__peg_._283

138. isotetradecanoyl-lipoteichoic acid synthesis (n=24), unlinked, D-alanine substituted (rxn10321_c)
   24 ATP + 24 D-Alanine + Isotetradecanoyllipoteichoic acid (n=24), linked, unsubstituted → 24 PPi + 24 AMP + 48 H+ + Isotetradecanoyllipoteichoic acid (n=24), linked, D-alanine substituted  (cytosol)
   Genes: 47770__SBML_DOT,SBML_DOT__peg_._1180

139. isotetradecanoyl-lipoteichoic acid synthesis (n=24), linked, glucose substituted (rxn10303_c), EC 2.4.1.52
   24 UDP-glucose + Isotetradecanoyllipoteichoic acid (n=24), linked, unsubstituted ⇌ 24 UDP + Isotetradecanoyllipoteichoic acid (n=24), linked, glucose substituted  (cytosol)
   Genes: 47770__SBML_DOT,SBML_DOT__peg_._1783 or 47770__SBML_DOT,SBML_DOT__peg_._279

140. Secondary_alcohol:NAD+ oxidoreductase (rxn05872_c), EC 1.1.1.1
   NAD + Secondary alcohol ⇌ NADH + H+ + Ketone  (cytosol)
   Genes: 47770__SBML_DOT,SBML_DOT__peg_._234

141. Protein biosynthesis (rxn13782_c)
   → Protein biosynthesis  (cytosol)
   Genes: (47770__SBML_DOT,SBML_DOT__peg_._1013 or 47770__SBML_DOT,SBML_DOT__peg_._1256) and (47770__SBML_DOT,SBML_DOT__peg_._2388 or 47770__SBML_DOT,SBML_DOT__peg_._2417) and 47770__SBML_DOT,SBML_DOT__peg_._1001 and 47770__SBML_DOT,SBML_DOT__peg_._1002 and 47770__SBML_DOT,SBML_DOT__peg_._1003 and 47770__SBML_DOT,SBML_DOT__peg_._1007 and 47770__SBML_DOT,SBML_DOT__peg_._1008 and 47770__SBML_DOT,SBML_DOT__peg_._1009 and 47770__SBML_DOT,SBML_DOT__peg_._1010 and 47770__SBML_DOT,SBML_DOT__peg_._1011 and 47770__SBML_DOT,SBML_DOT__peg_._1012 and 47770__SBML_DOT,SBML_DOT__peg_._1014 and 47770__SBML_DOT,SBML_DOT__peg_._1015 and 47770__SBML_DOT,SBML_DOT__peg_._1016 and 47770__SBML_DOT,SBML_DOT__peg_._1017 and 47770__SBML_DOT,SBML_DOT__peg_._1018 and 47770__SBML_DOT,SBML_DOT__peg_._1019 and 47770__SBML_DOT,SBML_DOT__peg_._1020 and 47770__SBML_DOT,SBML_DOT__peg_._1021 and 47770__SBML_DOT,SBML_DOT__peg_._1022 and 47770__SBML_DOT,SBML_DOT__peg_._1023 and 47770__SBML_DOT,SBML_DOT__peg_._1024 and 47770__SBML_DOT,SBML_DOT__peg_._1025 and 47770__SBML_DOT,SBML_DOT__peg_._1026 and 47770__SBML_DOT,SBML_DOT__peg_._1027 and 47770__SBML_DOT,SBML_DOT__peg_._1029 and 47770__SBML_DOT,SBML_DOT__peg_._1030 and 47770__SBML_DOT,SBML_DOT__peg_._1038 and 47770__SBML_DOT,SBML_DOT__peg_._1042 and 47770__SBML_DOT,SBML_DOT__peg_._1054 and 47770__SBML_DOT,SBML_DOT__peg_._1078 and 47770__SBML_DOT,SBML_DOT__peg_._1207 and 47770__SBML_DOT,SBML_DOT__peg_._1406 and 47770__SBML_DOT,SBML_DOT__peg_._1513 and 47770__SBML_DOT,SBML_DOT__peg_._1514 and 47770__SBML_DOT,SBML_DOT__peg_._1540 and 47770__SBML_DOT,SBML_DOT__peg_._1563 and 47770__SBML_DOT,SBML_DOT__peg_._1745 and 47770__SBML_DOT,SBML_DOT__peg_._1757 and 47770__SBML_DOT,SBML_DOT__peg_._1758 and 47770__SBML_DOT,SBML_DOT__peg_._1956 and 47770__SBML_DOT,SBML_DOT__peg_._2054 and 47770__SBML_DOT,SBML_DOT__peg_._2055 and 47770__SBML_DOT,SBML_DOT__peg_._2071 and 47770__SBML_DOT,SBML_DOT__peg_._2358 and 47770__SBML_DOT,SBML_DOT__peg_._2360 and 47770__SBML_DOT,SBML_DOT__peg_._291 and 47770__SBML_DOT,SBML_DOT__peg_._292 and 47770__SBML_DOT,SBML_DOT__peg_._293 and 47770__SBML_DOT,SBML_DOT__peg_._324 and 47770__SBML_DOT,SBML_DOT__peg_._327 and 47770__SBML_DOT,SBML_DOT__peg_._350 and 47770__SBML_DOT,SBML_DOT__peg_._358 and 47770__SBML_DOT,SBML_DOT__peg_._373 and 47770__SBML_DOT,SBML_DOT__peg_._374 and 47770__SBML_DOT,SBML_DOT__peg_._483 and 47770__SBML_DOT,SBML_DOT__peg_._510 and 47770__SBML_DOT,SBML_DOT__peg_._511 and 47770__SBML_DOT,SBML_DOT__peg_._538 and 47770__SBML_DOT,SBML_DOT__peg_._539 and 47770__SBML_DOT,SBML_DOT__peg_._556 and 47770__SBML_DOT,SBML_DOT__peg_._637 and 47770__SBML_DOT,SBML_DOT__peg_._644 and 47770__SBML_DOT,SBML_DOT__peg_._678 and 47770__SBML_DOT,SBML_DOT__peg_._762 and 47770__SBML_DOT,SBML_DOT__peg_._770 and 47770__SBML_DOT,SBML_DOT__peg_._786 and 47770__SBML_DOT,SBML_DOT__peg_._903 and 47770__SBML_DOT,SBML_DOT__peg_._947 and 47770__SBML_DOT,SBML_DOT__peg_._957 and 47770__SBML_DOT,SBML_DOT__peg_._967 and 47770__SBML_DOT,SBML_DOT__peg_._968 and 47770__SBML_DOT,SBML_DOT__peg_._993 and 47770__SBML_DOT,SBML_DOT__peg_._994 and 47770__SBML_DOT,SBML_DOT__peg_._999

142. CDP-diacylglycerol synthetase (n-C16:1) (rxn08310_c), EC 2.7.7.41
   CTP + 1,2-dihexadec-9-enoyl-sn-glycerol 3-phosphate ⇌ PPi + H+ + CDP-1,2-dihexadec-9-enoylglycerol  (cytosol)
   Genes: 47770__SBML_DOT,SBML_DOT__peg_._683

143. anteisopentadecanoyl-phosphatidate cytidylyltransferase (rxn10224_c), EC 2.7.7.41
   CTP + 1,2-dianteisopentadecanoyl-sn-glycerol 3-phosphate ⇌ PPi + H+ + CDP-1,2-dianteisopentadecanoylglycerol  (cytosol)
   Genes: 47770__SBML_DOT,SBML_DOT__peg_._683

144. Maltodextrin glucosidase (dextrin) (rxn09989_c)
   5 H2O + Dextrin → 6 D-Glucose  (cytosol)
   Genes: 47770__SBML_DOT,SBML_DOT__peg_._2320

145. UDPglucosamine 4-epimerase (rxn02737_c), EC 5.1.3.16
   UDP-glucosamine ⇌ UDP-galactosamine  (cytosol)
   Genes: 47770__SBML_DOT,SBML_DOT__peg_._444

146. Arbutin 6-phosphate glucohydrolase (rxn08025_c), EC 3.2.1.86
   H2O + Arbutin-6P ⇌ D-glucose-6-phosphate + Quinol  (cytosol)
   Genes: 47770__SBML_DOT,SBML_DOT__peg_._1260 or 47770__SBML_DOT,SBML_DOT__peg_._1479 or 47770__SBML_DOT,SBML_DOT__peg_._1483 or 47770__SBML_DOT,SBML_DOT__peg_._1488

147. 6-phospho-beta-glucosidase (rxn09992_c)
   H2O + Salicin-6P → D-glucose-6-phosphate + Saligenin  (cytosol)
   Genes: 47770__SBML_DOT,SBML_DOT__peg_._1260 or 47770__SBML_DOT,SBML_DOT__peg_._1479 or 47770__SBML_DOT,SBML_DOT__peg_._1483 or 47770__SBML_DOT,SBML_DOT__peg_._1488

148. citrate oxaloacetate-lyase (forming acetate from the pro-S carboxymethyl group of citrate) (rxn00265_c), EC 4.1.3.6
   Citrate ⇌ Acetate + Oxaloacetate  (cytosol)
   Genes: 47770__SBML_DOT,SBML_DOT__peg_._2037 or 47770__SBML_DOT,SBML_DOT__peg_._2038 or 47770__SBML_DOT,SBML_DOT__peg_._2036

149. ATP:erythritol 4-phosphotransferase (rxn01754_c), EC 2.7.1.27
   ATP + Phycite ⇌ ADP + D-Erythritol 4-phosphate  (cytosol)
   Genes: 47770__SBML_DOT,SBML_DOT__peg_._2315

150. rxn04132 (rxn04132_c)
   H2O + 5-Hydroxyisourate → CO2 + H+ + (R)-Allantoin  (cytosol)

151. L-Lactate dehydrogenase (menaquinone) (rxn08793_c), EC 1.1.2.3
   L-Lactate + Menaquinone 8 → Pyruvate + Menaquinol 8  (cytosol)
   Genes: 47770__SBML_DOT,SBML_DOT__peg_._1048 or 47770__SBML_DOT,SBML_DOT__peg_._2030 or 47770__SBML_DOT,SBML_DOT__peg_._508

152. anteisopentadecanoyl-lipoteichoic acid synthesis (n=24), linked, unsubstituted (rxn10296_c), EC 2.7.8.12
   24 CDPglycerol + Diglucosyl-1,2 dianteisopentadecanoylglycerol ⇌ 24 CMP + 24 H+ + Anteisopentadecanoyllipoteichoic acid (n=24), linked, unsubstituted  (cytosol)
   Genes: 47770__SBML_DOT,SBML_DOT__peg_._283

153. anteisopentadecanoyl-lipoteichoic acid synthesis (n=24), linked, glucose substituted (rxn10305_c), EC 2.4.1.52
   24 UDP-glucose + Anteisopentadecanoyllipoteichoic acid (n=24), linked, unsubstituted ⇌ 24 UDP + Anteisopentadecanoyllipoteichoic acid (n=24), linked, glucose substituted  (cytosol)
   Genes: 47770__SBML_DOT,SBML_DOT__peg_._1783 or 47770__SBML_DOT,SBML_DOT__peg_._279

154. anteisopentadecanoyl-lipoteichoic acid synthesis (n=24), unlinked, D-alanine substituted (rxn10323_c)
   24 ATP + 24 D-Alanine + Anteisopentadecanoyllipoteichoic acid (n=24), linked, unsubstituted → 24 PPi + 24 AMP + 47 H+ + Anteisopentadecanoyllipoteichoic acid (n=24), linked, D-alanine substituted  (cytosol)
   Genes: 47770__SBML_DOT,SBML_DOT__peg_._1180

155. ATP:protein-L-histidine N(pi)-phosphotransferase (rxn06197_c), EC 2.7.13.1
   ATP + Protein histidine ⇌ ADP + H+ + Protein N-pros-phosphohistidine  (cytosol)
   Genes: 47770__SBML_DOT,SBML_DOT__peg_._1245 or 47770__SBML_DOT,SBML_DOT__peg_._2318 or 47770__SBML_DOT,SBML_DOT__peg_._415

156. CDP-diacylglycerol synthetase (n-C18:1) (rxn08312_c), EC 2.7.7.41
   CTP + 1,2-dioctadec-11-enoyl-sn-glycerol 3-phosphate ⇌ PPi + H+ + CDP-1,2-dioctadec-11-enoylglycerol  (cytosol)
   Genes: 47770__SBML_DOT,SBML_DOT__peg_._683

157. rxn06750 (rxn06750_c), EC 2.4.99.8
   CMP-N-acetylneuraminate + GM2 ⇌ CMP + H+ + GD2  (cytosol)
   Genes: 47770__SBML_DOT,SBML_DOT__peg_._365

158. CDP-diacylglycerol synthetase (n-C16:0) (rxn08309_c), EC 2.7.7.41
   CTP + 1,2-dihexadecanoyl-sn-glycerol 3-phosphate ⇌ PPi + H+ + CDP-1,2-dihexadecanoylglycerol  (cytosol)
   Genes: 47770__SBML_DOT,SBML_DOT__peg_._683

159. [Protein]-L-serine epimerase (rxn06870_c), EC 5.1.1.16
   Protein serine ⇌ [Protein]-D-serine  (cytosol)
   Genes: 47770__SBML_DOT,SBML_DOT__peg_._895

160. ADP:D-ribose-5-phosphate adenylyltransferase (rxn00773_c), EC 2.7.7.35
   ADP + ribose-5-phosphate ⇌ Phosphate + ADPribose  (cytosol)
   Genes: 47770__SBML_DOT,SBML_DOT__peg_._277

161. isopentadecanoyl-lipoteichoic acid synthesis (n=24), linked, unsubstituted (rxn10295_c), EC 2.7.8.12
   24 CDPglycerol + Diglucosyl-1,2 diisopentadecanoylglycerol ⇌ 24 CMP + 24 H+ + Isopentadecanoyllipoteichoic acid (n=24), linked, unsubstituted  (cytosol)
   Genes: 47770__SBML_DOT,SBML_DOT__peg_._283

162. isopentadecanoyl-lipoteichoic acid synthesis (n=24), linked, glucose substituted (rxn10304_c), EC 2.4.1.52
   24 UDP-glucose + Isopentadecanoyllipoteichoic acid (n=24), linked, unsubstituted ⇌ 24 UDP + Isopentadecanoyllipoteichoic acid (n=24), linked, glucose substituted  (cytosol)
   Genes: 47770__SBML_DOT,SBML_DOT__peg_._1783 or 47770__SBML_DOT,SBML_DOT__peg_._279

163. isopentadecanoyl-lipoteichoic acid synthesis (n=24), unlinked, D-alanine substituted (rxn10322_c)
   24 ATP + 24 D-Alanine + Isopentadecanoyllipoteichoic acid (n=24), linked, unsubstituted → 24 PPi + 24 AMP + 48 H+ + Isopentadecanoyllipoteichoic acid (n=24), linked, D-alanine substituted  (cytosol)
   Genes: 47770__SBML_DOT,SBML_DOT__peg_._1180

164. CMP-N-acetylneuraminate:alpha-N-acetylneuraminyl-2,3-beta-D-galactoside alpha-2,8-N-acetylneuraminyltransferase (rxn06728_c), EC 2.4.99.8
   CMP-N-acetylneuraminate + alpha-N-Acetylneuraminyl-2,3-beta-D-galactosyl-R ⇌ CMP + H+ + alpha-N-Acetylneuraminyl-2,8-alpha-N-acetylneuraminyl-2,3-beta-D- galactosyl-R  (cytosol)
   Genes: 47770__SBML_DOT,SBML_DOT__peg_._365

165. Lysolecithin 2,3-acylmutase (rxn02391_c), EC 5.4.1.1
   3-Lysolecithin ⇌ 2-Lysolecithin  (cytosol)
   Genes: 47770__SBML_DOT,SBML_DOT__peg_._1268

166. isopentadecanoyl-phosphatidate cytidylyltransferase (rxn10223_c), EC 2.7.7.41
   CTP + 1,2-diisopentadecanoyl-sn-glycerol 3-phosphate ⇌ PPi + H+ + CDP-1,2-diisopentadecanoylglycerol  (cytosol)
   Genes: 47770__SBML_DOT,SBML_DOT__peg_._683

167. Dihydrolipoamide:NAD+ oxidoreductase (rxn01241_c), EC 1.8.1.4
   NAD + Dihydrolipoamide ⇌ NADH + H+ + Lipoamide  (cytosol)
   Genes: 47770__SBML_DOT,SBML_DOT__peg_._707

168. 6-phospho-beta-D-glucosyl-(1->4)-D-glucose 6-phosphoglucohydrolase (rxn00608_c), EC 3.2.1.86
   H2O + cellobiose 6-phoshate → D-Glucose + D-glucose-6-phosphate  (cytosol)
   Genes: (47770__SBML_DOT,SBML_DOT__peg_._1260 or 47770__SBML_DOT,SBML_DOT__peg_._1479 or 47770__SBML_DOT,SBML_DOT__peg_._1483 or 47770__SBML_DOT,SBML_DOT__peg_._1488) or (47770__SBML_DOT,SBML_DOT__peg_._1260 or 47770__SBML_DOT,SBML_DOT__peg_._1479 or 47770__SBML_DOT,SBML_DOT__peg_._1483 or 47770__SBML_DOT,SBML_DOT__peg_._1488)

169. myristoyl-lipoteichoic acid synthesis (n=24), linked, unsubstituted (rxn10290_c), EC 2.7.8.12
   24 CDPglycerol + Diglucosyl-1,2 dimyristoylglycerol ⇌ 24 CMP + 24 H+ + Myristoyllipoteichoic acid (n=24), linked, unsubstituted  (cytosol)
   Genes: 47770__SBML_DOT,SBML_DOT__peg_._283

170. myristoyl-lipoteichoic acid synthesis (n=24), unlinked, D-alanine substituted (rxn10317_c)
   24 ATP + 24 D-Alanine + Myristoyllipoteichoic acid (n=24), linked, unsubstituted → 24 PPi + 24 AMP + 50 H+ + Myristoyllipoteichoic acid (n=24), linked, D-alanine substituted  (cytosol)
   Genes: 47770__SBML_DOT,SBML_DOT__peg_._1180

171. myristoyl-lipoteichoic acid synthesis (n=24), linked, glucose substituted (rxn10299_c), EC 2.4.1.52
   24 UDP-glucose + Myristoyllipoteichoic acid (n=24), linked, unsubstituted ⇌ 24 UDP + Myristoyllipoteichoic acid (n=24), linked, glucose substituted  (cytosol)
   Genes: 47770__SBML_DOT,SBML_DOT__peg_._1783 or 47770__SBML_DOT,SBML_DOT__peg_._279

172. Undecaprenyl-diphospho-N-acetylmuramoyl-(N-acetylglucosamine)- (rxn03409_c), EC 6.3.1.2
   ATP + NH3 + Undecaprenyl-diphospho-N-acetylmuramoyl--N-acetylglucosamine-L-ala-D-glu-meso-2-6-diaminopimeloyl-D-ala-D-ala → ADP + Phosphate + H+ + Undecaprenyl-diphospho-N-acetylmuramoyl-(N-acetylglucosamine)-L-alanyl-D-glutaminyl-meso-2,6-diaminopimeloyl-D-alanyl-D-alanine  (cytosol)
   Genes: 47770__SBML_DOT,SBML_DOT__peg_._476

173. CDP-glycerol:poly(glycerophosphate) glycerophosphotransferase (rxn10192_c), EC 2.7.8.12
   45 CDPglycerol + N-Acetyl-beta-D-mannosaminyl-1,4-N-acetyl-D- glucosaminyldiphosphoundecaprenol ⇌ 45 CMP + 45 H+ + Prenol-45n teichoic acid  (cytosol)
   Genes: 47770__SBML_DOT,SBML_DOT__peg_._283 and 47770__SBML_DOT,SBML_DOT__peg_._283

174. Poly(glycerol-phosphate) alpha-glucosyltransferase (rxn10193_c), EC 2.4.1.52
   45 UDP-glucose + Prenol-45n teichoic acid ⇌ 45 UDP + Prenol-45n teichoic acid-glucose substituted  (cytosol)
   Genes: 47770__SBML_DOT,SBML_DOT__peg_._1783 or 47770__SBML_DOT,SBML_DOT__peg_._279

175. D-alanine-poly(phosphoribitol) ligase (rxn10191_c), EC 6.1.1.13
   45 ATP + 45 D-Alanine + Prenol-45n teichoic acid → 45 PPi + 45 AMP + 90 H+ + Prenol-45n teichoic acid-alanine substituted  (cytosol)
   Genes: 47770__SBML_DOT,SBML_DOT__peg_._1177 and 47770__SBML_DOT,SBML_DOT__peg_._1178 and 47770__SBML_DOT,SBML_DOT__peg_._1180

176. adenylate kinase (Inorganic triphosphate) (rxn10052_c)
   AMP + Triphosphate ⇌ ADP + PPi  (cytosol)
   Genes: 47770__SBML_DOT,SBML_DOT__peg_._1005

177. rxn04133 (rxn04133_c)
   H2O + 5-Hydroxyisourate → CO2 + H+ + Allantoin  (cytosol)

178. palmitoyl-lipoteichoic acid synthesis (n=24), linked, unsubstituted (rxn10289_c), EC 2.7.8.12
   24 CDPglycerol + Diglucosyl-1,2 dipalmitoylglycerol ⇌ 24 CMP + 24 H+ + Palmitoyllipoteichoic acid (n=24), linked, unsubstituted  (cytosol)
   Genes: 47770__SBML_DOT,SBML_DOT__peg_._283

179. palmitoyl-lipoteichoic acid synthesis (n=24), linked, glucose substituted (rxn10298_c), EC 2.4.1.52
   24 UDP-glucose + Palmitoyllipoteichoic acid (n=24), linked, unsubstituted ⇌ 24 UDP + Palmitoyllipoteichoic acid (n=24), linked, glucose substituted  (cytosol)
   Genes: 47770__SBML_DOT,SBML_DOT__peg_._1783 or 47770__SBML_DOT,SBML_DOT__peg_._279

180. palmitoyl-lipoteichoic acid synthesis (n=24), unlinked, D-alanine substituted (rxn10316_c)
   24 ATP + 24 D-Alanine + Palmitoyllipoteichoic acid (n=24), linked, unsubstituted → 24 PPi + 24 AMP + 48 H+ + Palmitoyllipoteichoic acid (n=24), linked, D-alanine substituted  (cytosol)
   Genes: 47770__SBML_DOT,SBML_DOT__peg_._1180

181. hydrogen peroxide reductase (thioredoxin) (rxn09296_c), EC 1.11.1.-
   H2O2 + trdrd → 2 H2O + trdox  (cytosol)
   Genes: Thioredoxin

182. CDP-diacylglycerol synthetase (n-C14:0) (rxn08307_c), EC 2.7.7.41
   CTP + 1,2-ditetradecanoyl-sn-glycerol 3-phosphate ⇌ PPi + H+ + CDP-1,2-ditetradecanoylglycerol  (cytosol)
   Genes: 47770__SBML_DOT,SBML_DOT__peg_._683

183. Lysophospholipase L2 (2-acylglycerophosphoglycerol, n-C18:0) (rxn08850_c), EC 3.1.1.5
   H+ + ocdca + Glycerophosphoglycerol → H2O + 2-Acyl-sn-glycero-3-phosphoglycerol octadecanoyl  (cytosol)

184. Phospholipase A1 (phosphatidylglycerol, n-C18:0) (periplasm) (rxn09142_c), EC 3.1.1.32
   H+ + ocdca + 2-Acyl-sn-glycero-3-phosphoglycerol octadecanoyl → H2O + Phosphatidylglycerol dioctadecanoyl  (cytosol)

185. stearoyl-cardiolipin synthase (rxn10336_c)
   2 Phosphatidylglycerol dioctadecanoyl → Glycerol + Stearoylcardiolipin (B. subtilis)  (cytosol)

186. trans-hexaprenyltranstransferase (rxn03891_c), EC 2.5.1.-, 2.5.1.30
   Isopentenyldiphosphate + all-trans-Hexaprenyl diphosphate → PPi + H+ + all-trans-Heptaprenyl diphosphate  (cytosol)

187. rxn12008 (rxn12008_c), EC 2.5.1.-
   Isopentenyldiphosphate + all-trans-Heptaprenyl diphosphate → PPi + H+ + Farnesylfarnesylgeraniol  (cytosol)

188. 2-octaprenylphenol hydroxylase (rxn12225_c)
   O2 + 2 2-Octaprenylphenol → 2 2-Octaprenyl-6-hydroxyphenol  (cytosol)

189. cob(II)yrinic acid a,c-diamide reductase (rxn10482_c)
   NAD + H+ + 2 Cob(I)yrinate diamide → NADH + 2 Cob(II)yrinate diamide  (cytosol)

190. Cobalt-precorrin-2 C(20)-methyltransferase (rxn04046_c), EC 2.1.1.151
   S-Adenosyl-homocysteine + Cobalt-precorrin 3 → S-Adenosyl-L-methionine + 2 H+ + Cobalt-precorrin 2  (cytosol)

191. precorrin-5 C1-methyltransferase (rxn04049_c), EC 2.1.1.-
   S-Adenosyl-homocysteine + H+ + Acetaldehyde + Cobalt-precorrin 6 → H2O + S-Adenosyl-L-methionine + Cobalt-precorrin 5  (cytosol)

192. 2-octaprenyl-6-methoxyphenol hydroxylase (rxn12224_c)
   O2 + 2-Octaprenyl-6-methoxyphenol → H2O + 2-Octaprenyl-6-methoxy-1,4-benzoquinone  (cytosol)

193. S-adenosylmethione:2-demthylmenaquinone methyltransferase (menaquinone 7) (rxn13661_c)
   S-Adenosyl-homocysteine + H+ + Menaquinone 7 → S-Adenosyl-L-methionine + 2dmmq7  (cytosol)

194. 1,4-dihydroxy-2-naphthoate octaprenyltransferase (rxn05267_c)
   NADH + CO2 + PPi + H+ + 2dmmq7 → NAD + 1-4-Dihydroxy-2-naphthoate + all-trans-Heptaprenyl diphosphate  (cytosol)

195. TECA4S (rxn10197_c)
   H2O + 30 UDP-glucose + 30 UDP-N-acetyl-D-galactosamine → 30 UDP + 30 H+ + 30 UMP + tcam  (cytosol)

196. Lysophospholipase L2 (2-acylglycerophosphoethanolamine, n-C18:0) (rxn08843_c), EC 3.1.1.5
   H+ + Glycerophosphoethanolamine + ocdca → H2O + 2-Acyl-sn-glycero-3-phosphoethanolamine (n-C18:0)  (cytosol)

197. Phospholipase A1 (phosphatidylethanolamine, n-C18:0) (periplasm) (rxn09135_c), EC 3.1.1.32
   H+ + ocdca + 2-Acyl-sn-glycero-3-phosphoethanolamine (n-C18:0) → H2O + phosphatidylethanolamine dioctadecanoyl  (cytosol)

198. precorrin-6Y C5,15-methyltransferase (decarboxylating) (rxn04051_c), EC 2.1.1.132
   CO2 + 2 S-Adenosyl-homocysteine + H+ + Cobalt-precorrin 8 → 2 S-Adenosyl-L-methionine + Cobalt-precorrin 6B  (cytosol)

199. 15-methyl-3-hydroxy-hexa-decanoyl-ACP hydro-lyase (rxn05406_c), EC 4.2.1.0
   15-methyl-3-hydroxy-hexa-decanoyl-ACP → H2O + 15-methyl-trans-hexa-dec-2-enoyl-ACP  (cytosol)

200. 15-methyl-trans-hexa-dec-2-enoyl-ACP:NAD+ oxidoreductase (A-specific) (rxn05444_c), EC 1.3.1.0
   NADH + H+ + 15-methyl-trans-hexa-dec-2-enoyl-ACP → NAD + 15-methyl-hexa-decanoyl-ACP  (cytosol)

201. 15-methyl-hexa-decanoyl-ACP:[acyl-carrier-protein] transferase (rxn05454_c), EC 2.3.1.0
   CoA + 2 H+ + 15-methyl-hexa-decanoyl-ACP → fa11coa + ACP  (cytosol)

202. Fatty acid biosynthesis (n-C18:0) (rxn10954_c)
   8 H2O + 16 NADP + 7 CO2 + 7 ACP + Octadecanoyl-ACP → 16 NADPH + 15 H+ + Acetoacetyl-ACP + 7 Malonyl-acyl-carrierprotein-  (cytosol)

203. 3-methylbutanoyl-ACP:malonyl-[acyl-carrier-protein] C-acyltransferase (decarboxylating) (rxn05384_c), EC 2.3.1.0
   Malonyl-acyl-carrierprotein- + isovaleryl-ACP → CO2 + ACP + 5-methyl-3-oxo-hexanoyl-ACP  (cytosol)

204. 3-methylbutanoyl-CoA:[acyl-carrier-protein] transferase (rxn05383_c), EC 2.3.1.0
   Isovaleryl-CoA + ACP → CoA + H+ + isovaleryl-ACP  (cytosol)

205. 2-methylbutanoyl-CoA:[acyl-carrier-protein] transferase (rxn05358_c), EC 2.3.1.0
   2-Methylbutyryl-CoA + ACP → CoA + H+ + 2-methylbutyryl-ACP  (cytosol)

206. 4-methyl-3-oxo-hexanoyl-ACP:malonyl-[acyl-carrier-protein] C-acyltransferase (decarboxylating) (rxn05359_c), EC 2.3.1.0
   Malonyl-acyl-carrierprotein- + 2-methylbutyryl-ACP → CO2 + ACP + 4-methyl-3-oxo-hexanoyl-ACP  (cytosol)

207. 4-methyl-3-oxo-hexanoyl-ACP:NADP+ oxidoreductase (rxn05360_c), EC 1.1.1.0
   NADPH + H+ + 4-methyl-3-oxo-hexanoyl-ACP → NADP + 4-methyl-3-hydroxy-hexanoyl-ACP  (cytosol)

208. 4-methyl-3-hydroxy-hexanoyl-ACP hydro-lyase (rxn05361_c), EC 4.2.1.0
   4-methyl-3-hydroxy-hexanoyl-ACP → H2O + 4-methyl-trans-hex-2-enoyl-ACP  (cytosol)

209. 4-methyl-trans-hex-2-enoyl-ACP:NADP+ oxidoreductase (A-specific) (rxn05362_c), EC 1.3.1.0
   NADPH + H+ + 4-methyl-trans-hex-2-enoyl-ACP → NADP + 4-methyl-hexanoyl-ACP  (cytosol)

210. 4-methyl-hexanoyl-ACP:malonyl-[acyl-carrier-protein] C-acyltransferase (decarboxylating) (rxn05363_c), EC 2.3.1.0
   Malonyl-acyl-carrierprotein- + 4-methyl-hexanoyl-ACP → CO2 + ACP + 6-methyl-3-oxo-octanoyl-ACP  (cytosol)

211. 6-methyl-3-oxo-octanoyl-ACP:NADP+ oxidoreductase (rxn05364_c), EC 1.1.1.0
   NADPH + H+ + 6-methyl-3-oxo-octanoyl-ACP → NADP + 6-methyl-3-hydroxy-octanoyl-ACP  (cytosol)

212. 6-methyl-3-hydroxy-octanoyl-ACP hydro-lyase (rxn05365_c), EC 4.2.1.0
   6-methyl-3-hydroxy-octanoyl-ACP → H2O + 6-methyl-trans-oct-2-enoyl-ACP  (cytosol)

213. 6-methyl-trans-oct-2-enoyl-ACP:NADP+ oxidoreductase (A-specific) (rxn05366_c), EC 1.3.1.0
   NADPH + H+ + 6-methyl-trans-oct-2-enoyl-ACP → NADP + 6-methyl-octanoyl-ACP  (cytosol)

214. 6-methyl-octanoyl-ACP:malonyl-[acyl-carrier-protein] C-acyltransferase (decarboxylating) (rxn05367_c), EC 2.3.1.0
   Malonyl-acyl-carrierprotein- + 6-methyl-octanoyl-ACP → CO2 + ACP + 8-methyl-3-oxo-decanoyl-ACP  (cytosol)

215. 8-methyl-3-oxo-decanoyl-ACP:NADP+ oxidoreductase (rxn05368_c), EC 1.1.1.0
   NADPH + H+ + 8-methyl-3-oxo-decanoyl-ACP → NADP + 8-methyl-3-hydroxy-decanoyl-ACP  (cytosol)

216. 8-methyl-3-hydroxy-decanoyl-ACP hydro-lyase (rxn05369_c), EC 4.2.1.0
   8-methyl-3-hydroxy-decanoyl-ACP → H2O + 8-methyl-trans-dec-2-enoyl-ACP  (cytosol)

217. 8-methyl-trans-dec-2-enoyl-ACP:NAD+ oxidoreductase (A-specific) (rxn05435_c), EC 1.3.1.0
   NADH + H+ + 8-methyl-trans-dec-2-enoyl-ACP → NAD + 8-methyl-decanoyl-ACP  (cytosol)

218. 8-methyl-decanoyl-ACP:malonyl-[acyl-carrier-protein] C-acyltransferase (decarboxylating) (rxn05371_c), EC 2.3.1.0
   Malonyl-acyl-carrierprotein- + 8-methyl-decanoyl-ACP → CO2 + ACP + 10-methyl-3-oxo-dodecanoyl-ACP  (cytosol)

219. 10-methyl-3-oxo-dodecanoyl-ACP:NADP+ oxidoreductase (rxn05372_c), EC 1.1.1.0
   NADPH + H+ + 10-methyl-3-oxo-dodecanoyl-ACP → NADP + 10-methyl-3-hydroxy-dodecanoyl-ACP  (cytosol)

220. 10-methyl-3-hydroxy-dodecanoyl-ACP hydro-lyase (rxn05373_c), EC 4.2.1.0
   10-methyl-3-hydroxy-dodecanoyl-ACP → H2O + 10-methyl-trans-dodec-2-enoyl-ACP  (cytosol)

221. 10-methyl-trans-dodec-2-enoyl-ACP:NAD+ oxidoreductase (A-specific) (rxn05436_c), EC 1.3.1.0
   NADH + H+ + 10-methyl-trans-dodec-2-enoyl-ACP → NAD + 10-methyl-dodecanoyl-ACP  (cytosol)

222. 10-methyl-dodecanoyl-ACP:malonyl-[acyl-carrier-protein] C-acyltransferase (decarboxylating) (rxn05375_c), EC 2.3.1.0
   Malonyl-acyl-carrierprotein- + 10-methyl-dodecanoyl-ACP → CO2 + ACP + 12-methyl-3-oxo-tetra-decanoyl-ACP  (cytosol)

223. 12-methyl-3-oxo-tetra-decanoyl-ACP:NADP+ oxidoreductase (rxn05376_c), EC 1.1.1.0
   NADPH + H+ + 12-methyl-3-oxo-tetra-decanoyl-ACP → NADP + 12-methyl-3-hydroxy-tetra-decanoyl-ACP  (cytosol)

224. 12-methyl-3-hydroxy-tetra-decanoyl-ACP hydro-lyase (rxn05377_c), EC 4.2.1.0
   12-methyl-3-hydroxy-tetra-decanoyl-ACP → H2O + 12-methyl-trans-tetra-dec-2-enoyl-ACP  (cytosol)

225. 12-methyl-trans-tetra-dec-2-enoyl-ACP:NAD+ oxidoreductase (A-specific) (rxn05437_c), EC 1.3.1.0
   NADH + H+ + 12-methyl-trans-tetra-dec-2-enoyl-ACP → NAD + 12-methyl-tetra-decanoyl-ACP  (cytosol)

226. 12-methyl-tetra-decanoyl-ACP:malonyl-[acyl-carrier-protein] C-acyltransferase (decarboxylating) (rxn05379_c), EC 2.3.1.0
   Malonyl-acyl-carrierprotein- + 12-methyl-tetra-decanoyl-ACP → CO2 + ACP + 14-methyl-3-oxo-hexa-decanoyl-ACP  (cytosol)

227. 14-methyl-3-oxo-hexa-decanoyl-ACP:NADP+ oxidoreductase (rxn05380_c), EC 1.1.1.0
   NADPH + H+ + 14-methyl-3-oxo-hexa-decanoyl-ACP → NADP + 14-methyl-3-hydroxy-hexa-decanoyl-ACP  (cytosol)

228. 14-methyl-3-hydroxy-hexa-decanoyl-ACP hydro-lyase (rxn05381_c), EC 4.2.1.0
   14-methyl-3-hydroxy-hexa-decanoyl-ACP → H2O + 14-methyl-trans-hexa-dec-2-enoyl-ACP  (cytosol)

229. 14-methyl-trans-hexa-dec-2-enoyl-ACP:NAD+ oxidoreductase (A-specific) (rxn05438_c), EC 1.3.1.0
   NADH + H+ + 14-methyl-trans-hexa-dec-2-enoyl-ACP → NAD + 14-methyl-hexa-decanoyl-ACP  (cytosol)

230. 14-methyl-hexa-decanoyl-ACP:[acyl-carrier-protein] transferase (rxn05452_c), EC 2.3.1.0
   CoA + 2 H+ + 14-methyl-hexa-decanoyl-ACP → fa12coa + ACP  (cytosol)

231. 5-methyl-3-oxo-hexanoyl-ACP:NADP+ oxidoreductase (rxn05385_c), EC 1.1.1.0
   NADPH + H+ + 5-methyl-3-oxo-hexanoyl-ACP → NADP + 5-methyl-3-hydroxy-hexanoyl-ACP  (cytosol)

232. 5-methyl-3-hydroxy-hexanoyl-ACP hydro-lyase (rxn05386_c), EC 4.2.1.0
   5-methyl-3-hydroxy-hexanoyl-ACP → H2O + 5-methyl-trans-hex-2-enoyl-ACP  (cytosol)

233. 5-methyl-trans-hex-2-enoyl-ACP:NADP+ oxidoreductase (A-specific) (rxn05387_c), EC 1.3.1.0
   NADPH + H+ + 5-methyl-trans-hex-2-enoyl-ACP → NADP + 5-methyl-hexanoyl-ACP  (cytosol)

234. 5-methyl-hexanoyl-ACP:malonyl-[acyl-carrier-protein] C-acyltransferase (decarboxylating) (rxn05388_c), EC 2.3.1.0
   Malonyl-acyl-carrierprotein- + 5-methyl-hexanoyl-ACP → CO2 + ACP + 7-methyl-3-oxo-octanoyl-ACP  (cytosol)

235. 7-methyl-3-oxo-octanoyl-ACP:NADP+ oxidoreductase (rxn05389_c), EC 1.1.1.0
   NADPH + H+ + 7-methyl-3-oxo-octanoyl-ACP → NADP + 7-methyl-3-hydroxy-octanoyl-ACP  (cytosol)

236. 7-methyl-3-hydroxy-octanoyl-ACP hydro-lyase (rxn05390_c), EC 4.2.1.0
   7-methyl-3-hydroxy-octanoyl-ACP → H2O + 7-methyl-trans-oct-2-enoyl-ACP  (cytosol)

237. 7-methyl-trans-oct-2-enoyl-ACP:NADP+ oxidoreductase (A-specific) (rxn05391_c), EC 1.3.1.0
   NADPH + H+ + 7-methyl-trans-oct-2-enoyl-ACP → NADP + 7-methyl-octanoyl-ACP  (cytosol)

238. 7-methyl-octanoyl-ACP:malonyl-[acyl-carrier-protein] C-acyltransferase (decarboxylating) (rxn05392_c), EC 2.3.1.0
   Malonyl-acyl-carrierprotein- + 7-methyl-octanoyl-ACP → CO2 + ACP + 9-methyl-3-oxo-decanoyl-ACP  (cytosol)

239. 9-methyl-3-oxo-decanoyl-ACP:NADP+ oxidoreductase (rxn05393_c), EC 1.1.1.0
   NADPH + H+ + 9-methyl-3-oxo-decanoyl-ACP → NADP + 9-methyl-3-hydroxy-decanoyl-ACP  (cytosol)

240. 9-methyl-3-hydroxy-decanoyl-ACP hydro-lyase (rxn05394_c), EC 4.2.1.0
   9-methyl-3-hydroxy-decanoyl-ACP → H2O + 9-methyl-trans-dec-2-enoyl-ACP  (cytosol)

241. 9-methyl-trans-dec-2-enoyl-ACP:NAD+ oxidoreductase (A-specific) (rxn05441_c), EC 1.3.1.0
   NADH + H+ + 9-methyl-trans-dec-2-enoyl-ACP → NAD + 9-methyl-decanoyl-ACP  (cytosol)

242. 9-methyl-decanoyl-ACP:malonyl-[acyl-carrier-protein] C-acyltransferase (decarboxylating) (rxn05396_c), EC 2.3.1.0
   Malonyl-acyl-carrierprotein- + 9-methyl-decanoyl-ACP → CO2 + ACP + 11-methyl-3-oxo-dodecanoyl-ACP  (cytosol)

243. 11-methyl-3-oxo-dodecanoyl-ACP:NADP+ oxidoreductase (rxn05397_c), EC 1.1.1.0
   NADPH + H+ + 11-methyl-3-oxo-dodecanoyl-ACP → NADP + 11-methyl-3-hydroxy-dodecanoyl-ACP  (cytosol)

244. 11-methyl-3-hydroxy-dodecanoyl-ACP hydro-lyase (rxn05398_c), EC 4.2.1.0
   11-methyl-3-hydroxy-dodecanoyl-ACP → H2O + 11-methyl-trans-dodec-2-enoyl-ACP  (cytosol)

245. 11-methyl-trans-dodec-2-enoyl-ACP:NAD+ oxidoreductase (A-specific) (rxn05442_c), EC 1.3.1.0
   NADH + H+ + 11-methyl-trans-dodec-2-enoyl-ACP → NAD + 11-methyl-dodecanoyl-ACP  (cytosol)

246. 11-methyl-dodecanoyl-ACP:malonyl-[acyl-carrier-protein] C-acyltransferase (decarboxylating) (rxn05400_c), EC 2.3.1.0
   Malonyl-acyl-carrierprotein- + 11-methyl-dodecanoyl-ACP → CO2 + ACP + 13-methyl-3-oxo-tetra-decanoyl-ACP  (cytosol)

247. 13-methyl-3-oxo-tetra-decanoyl-ACP:NADP+ oxidoreductase (rxn05401_c), EC 1.1.1.0
   NADPH + H+ + 13-methyl-3-oxo-tetra-decanoyl-ACP → NADP + 13-methyl-3-hydroxy-tetra-decanoyl-ACP  (cytosol)

248. 13-methyl-3-hydroxy-tetra-decanoyl-ACP hydro-lyase (rxn05402_c), EC 4.2.1.0
   13-methyl-3-hydroxy-tetra-decanoyl-ACP → H2O + 13-methyl-trans-tetra-dec-2-enoyl-ACP  (cytosol)

249. 13-methyl-trans-tetra-dec-2-enoyl-ACP:NAD+ oxidoreductase (A-specific) (rxn05443_c), EC 1.3.1.0
   NADH + H+ + 13-methyl-trans-tetra-dec-2-enoyl-ACP → NAD + 13-methyl-tetra-decanoyl-ACP  (cytosol)

250. 13-methyl-tetra-decanoyl-ACP:malonyl-[acyl-carrier-protein] C-acyltransferase (decarboxylating) (rxn05404_c), EC 2.3.1.0
   Malonyl-acyl-carrierprotein- + 13-methyl-tetra-decanoyl-ACP → CO2 + ACP + 15-methyl-3-oxo-hexa-decanoyl-ACP  (cytosol)

251. 15-methyl-3-oxo-hexa-decanoyl-ACP:NADP+ oxidoreductase (rxn05405_c), EC 1.1.1.0
   NADPH + H+ + 15-methyl-3-oxo-hexa-decanoyl-ACP → NADP + 15-methyl-3-hydroxy-hexa-decanoyl-ACP  (cytosol)